Phenylalanine metabolism in Enterococcus faecium E3548
Subsystem of AGORA2 Enterococcus faecium E3548, a genome-scale metabolic model of Enterococcus faecium E3548, version 2.01. It holds 11 reactions and 12 genes.

reaction | equation | compartment | EC | gene rule | PMID
3-deoxy-D-arabino-heptulosonate 7-phosphate synthetase | D-Erythrose 4-phosphate + H2O + Phosphoenolpyruvate => 2-Dehydro-3-deoxy-D-arabino-heptonate 7-phosphate + phosphate | cytosol | 4.1.2.15 | unknown genes and OKS_RS08535 | -
3-dehydroquinate synthase | 2-Dehydro-3-deoxy-D-arabino-heptonate 7-phosphate => 3-Dehydroquinate + phosphate | cytosol | 4.2.3.4 | OKS_RS08530 | -
3-dehydroquinate dehydratase, irreversible | 3-Dehydroquinate => 3-Dehydroshikimate + H2O | cytosol | 4.2.1.10 | OKS_RS09365 | -
shikimate dehydrogenase | 3-Dehydroshikimate + H+ + NADPH <=> NADP+ + Shikimate | cytosol | 1.1.1.25 | OKS_RS07525 | -
shikimate kinase | ATP + Shikimate => ADP + H+ + Shikimate 5-phosphate | cytosol | 2.7.1.71 | 1138926.3.566_1.peg | -
3-phosphoshikimate 1-carboxyvinyltransferase | Phosphoenolpyruvate + Shikimate 5-phosphate <=> 5-O-(1-Carboxyvinyl)-3-phosphoshikimate + phosphate | cytosol | 2.5.1.19 | 1138926.3.567_6.peg | -
chorismate synthase | 5-O-(1-Carboxyvinyl)-3-phosphoshikimate => chorismate + phosphate | cytosol | 4.2.3.5 | 1138926.3.569_9.peg | -
chorismate mutase | chorismate => Prephenate | cytosol | 5.4.99.5 | 1138926.3.1621_10.peg | -
L-arogenate:2-oxoglutarate aminotransferase | L-Arogenate + Oxaloacetate <=> L-aspartate + Prephenate | cytosol | 2.6.1.57 | 1138926.3.1234_21.peg or 1138926.3.2019_16_21.peg or 1138926.3.2019_16_21.peg or 1138926.3.848_21.peg | -
prephenate dehydratase | H+ + Prephenate => CO2 + H2O + keto-phenylpyruvate | cytosol | 4.2.1.51 | 1138926.3.565_13.peg | -
Phenylalanine Transaminase | 2-Oxoglutarate + L-phenylalanine <=> L-glutamate + keto-phenylpyruvate | cytosol | 2.6.1.1, 2.6.1.42, 2.6.1.5, 2.6.1.57, 2.6.1.58, 2.6.1.9 | 1138926.3.1234_21.peg or 1138926.3.2019_16_21.peg or 1138926.3.2019_16_21.peg or 1138926.3.848_21.peg | -